342002.0 (lanl/friendlyNets): Glutathione metabolism
Organism: Mycobacterium arupense
4 reactions and 8 genes.
The model file names no subsystems; reactions are grouped by the subsystem or pathway that their identifiers have in BiGG, VMH, KEGG or MetaCyc, so a group may be only a fragment of its pathway.

1. Glutathione:hydrogen-peroxide oxidoreductase, EC 1.11.1.9
   2 GSH + H2O2 -> Oxidized glutathione + 2 H2O  (cytosol)
   Genes: WP_046190467.1

2. glutathione gamma-glutamylaminopeptidase, EC 2.3.2.2, 3.4.19.13
   H2O + GSH <-> L-Glutamate + Cys-Gly  (cytosol)
   Genes: WP_046188646.1 or WP_046190458.1

3. L-Glutamate:L-cysteine gamma-ligase (ADP-forming), EC 6.3.2.2
   L-Glutamate + L-Cysteine + ATP -> ADP + Phosphate + gamma-Glutamylcysteine + H+  (cytosol)
   Genes: WP_046190309.1

4. L-cysteinylglycine dipeptidase, EC 3.4.11.1, 3.4.11.2, 3.4.11.23
   Cys-Gly + H2O <-> Glycine + L-Cysteine  (cytosol)
   Genes: WP_276037725.1 or WP_046189645.1 or WP_046188512.1 or WP_276037486.1